Lactobacillus helveticus strain Lh 23 (Tjmoutinho/Lactobacillus): D-Glutamine and D-glutamate metabolism
Organism: Lactobacillus helveticus
3 reactions and 3 genes.
The model file names no subsystems; reactions are grouped by the subsystem or pathway that their identifiers have in BiGG, VMH, KEGG or MetaCyc, so a group may be only a fragment of its pathway.

reaction | equation | compartment | EC | gene rule | PMID
glutamate racemase | L-Glutamate <=> D-Glutamate | cytosol | 5.1.1.3 | 1587__SBML_DOTSBML_DOT__peg.1632 or 1587__SBML_DOTSBML_DOT__peg.1579 | -
UDP-N-acetylmuramoyl-L-alanine:D-glutamate ligase(ADP-forming) | ATP + D-Glutamate + UDP-N-acetylmuramoyl-L-alanine => ADP + Phosphate + H+ + UDP-N-acetylmuramoyl-L-alanyl-D-glutamate | cytosol | 6.3.2.9 | 1587__SBML_DOTSBML_DOT__peg.1624 | -
UDP-N-acetylmuramate:L-alanine ligase (ADP-forming) | ATP + L-Alanine + UDP-MurNAc => ADP + Phosphate + H+ + UDP-N-acetylmuramoyl-L-alanine | cytosol | 6.3.2.8 | - | -